Transport, Outer Membrane Porin in an organism or community that the file does not name
Subsystem of bin25.fa_assembly.RAST.mdl (vicru93/Community-scale-metabolic-modelling-in-AD), a genome-scale metabolic model of an organism or community that the file does not name. It holds 5 reactions and 2 genes.
The model file names no subsystems; reactions are grouped by the subsystem or pathway that their identifiers have in BiGG, VMH, KEGG or MetaCyc, so a group may be only a fragment of its pathway.

reaction | equation | compartment | EC | gene rule | PMID
rxn08234_c0: chloride (Cl-1) transport via diffusion (extracellular to periplasm) | Cl- [extracellular space] <-> Cl- [cytosol] | several | - | bin25.fa_assembly.RAST.CDS.1235_mRNA and bin25.fa_assembly.RAST.CDS.1235 | -
rxn05319_c0: H2Ot5 | H2O [extracellular space] <-> H2O [cytosol] | several | - | - | -
rxn08689_c0: h2s transport (periplasm) | H2S [cytosol] <-> H2S [extracellular space] | several | - | - | -
rxn09260_c0: sulfite transport via diffusion (extracellular to periplasm) | Sulfite [cytosol] <-> Sulfite [extracellular space] | several | - | - | -
rxn09330_c0: thiosulfate transport via diffusion (extracellular to periplasm) | H2S2O3 [cytosol] <-> H2S2O3 [extracellular space] | several | - | - | -

Genes: bin25.fa_assembly.RAST.CDS.1235_mRNA, bin25.fa_assembly.RAST.CDS.1235